One subsystem of KBase model GCF_000190535.1, a genome-scale metabolic model of Odoribacter splanchnicus DSM 20712: 13 reactions and 7 genes.
The model file names no subsystems; reactions are grouped by the subsystem or pathway that their identifiers have in BiGG, VMH, KEGG or MetaCyc, so a group may be only a fragment of its pathway.

reaction | equation | compartment | EC | gene rule | PMID
dimethyallyl diphosphate:NADP+ oxidoreductase | NADPH + H+ + 1-Hydroxy-2-methyl-2-butenyl 4-diphosphate → H2O + NADP + DMAPP | cytosol | 1.17.1.2 | ODOSP_RS01770 | -
Dimethylallyl-diphosphate:isopentenyl-diphosphate | Isopentenyldiphosphate + DMAPP → PPi + H+ + Geranyldiphosphate | cytosol | 2.5.1.1 | ODOSP_RS13395 | -
Geranyl-diphosphate:isopentenyl-diphosphate geranyltrans-transferase | Isopentenyldiphosphate + Geranyldiphosphate → PPi + H+ + Farnesyldiphosphate | cytosol | 2.5.1.10 | ODOSP_RS13395 | -
trans,trans-Farnesyl-diphosphate:isopentenyl-diphosphate farnesyltranstransferase | Isopentenyldiphosphate + Farnesyldiphosphate → PPi + H+ + Geranylgeranyl diphosphate | cytosol | 2.5.1.29 | ODOSP_RS13395 | -
Undecaprenyl diphosphate synthase | 8 Isopentenyldiphosphate + Farnesyldiphosphate ⇌ 8 PPi + 8 H+ + Bactoprenyl diphosphate | cytosol | 2.5.1.31 | ODOSP_RS10815 | -
(2E,6E)-farnesyl-diphosphate:isopentenyl-diphosphate farnesyltranstransferase (adding 3 isopentenyl units) | 3 Isopentenyldiphosphate + Farnesyldiphosphate → 3 PPi + 3 H+ + all-trans-Hexaprenyl diphosphate | cytosol | 2.5.1.83 | - | -
1-Deoxy-D-xylulose-5-phosphate isomeroreductase | NADP + 2-C-methyl-D-erythritol4-phosphate ⇌ NADPH + H+ + 1-deoxy-D-xylulose5-phosphate | cytosol | 1.1.1.267 | ODOSP_RS08190 | -
1-hydroxy-2-methyl-2-(E)-butenyl 4-diphosphate reductase (dmpp) | NADH + H+ + 1-Hydroxy-2-methyl-2-butenyl 4-diphosphate → H2O + NAD + DMAPP | cytosol | 1.17.1.2 | ODOSP_RS01770 | -
isopentenyl-diphosphate:NAD+ oxidoreductase | NADH + H+ + 1-Hydroxy-2-methyl-2-butenyl 4-diphosphate → H2O + NAD + Isopentenyldiphosphate | cytosol | 1.17.1.2 | ODOSP_RS01770 | -
CTP: 2-C-Methyl-D-erythritol 4-phosphate cytidylyltransferase | CTP + 2-C-methyl-D-erythritol4-phosphate ⇌ PPi + 4--cytidine5-diphospho-2-C-methyl-D-erythritol | cytosol | 2.7.7.60 | ODOSP_RS17935 | -
ATP:4-(Cytidine 5'-diphospho)-2-C-methyl-D-erythritol 2-phosphotransferase | ATP + 4--cytidine5-diphospho-2-C-methyl-D-erythritol ⇌ ADP + H+ + 2-phospho-4--cytidine5-diphospho-2-C-methyl-D-erythritol | cytosol | 2.7.1.148 | ODOSP_RS02905 | -
2-Phospho-4-(cytidine 5'-diphospho)-2-C-methyl-D-erythritol CMP-lyase (cyclizing) | 2-phospho-4--cytidine5-diphospho-2-C-methyl-D-erythritol ⇌ CMP + 2-C-methyl-D-erythritol2-4-cyclodiphosphate | cytosol | 4.6.1.12 | ODOSP_RS10930 | -
isopentenyl-diphosphate:NAD(P)+ oxidoreductase | NADPH + H+ + 1-Hydroxy-2-methyl-2-butenyl 4-diphosphate → H2O + NADP + Isopentenyldiphosphate | cytosol | 1.17.1.2 | ODOSP_RS01770 | -

Subsystem: Terpenoid backbone biosynthesis